28188.26 (emmamglass/Bacterial_Pathogens_GENRE_Database): Terpenoid backbone biosynthesis
Organism: Capnocytophaga canimorsus
10 reactions and 7 genes.
The model file names no subsystems; reactions are grouped by the subsystem or pathway that their identifiers have in BiGG, VMH, KEGG or MetaCyc, so a group may be only a fragment of its pathway.
Identifiers like ccm:Ccan_23530 are KEGG genes, often of other species, which seem to stand in for this genome's matching genes.

1. Hydroxymethylglutaryl-Coa Reductase (rxn37685_c), EC 1.1.1.88
   Mevalonic acid + 2 NAD + CoA ⇌ HMG-CoA + 2 NADH + 2 H+  (cytosol)
   Genes: ccm:Ccan_23530

2. Atp:(R)-5-Diphosphomevalonate Carboxy-Lyase (Adding Atp; Isopentenyl-Diphosphate-Forming) (rxn00829_c), EC 4.1.1.33
   5-diphosphomevalonate + ATP → Isopentenyldiphosphate + ADP + Phosphate + CO2  (cytosol)
   Genes: ccm:Ccan_15750

3. (2E,6E)-Farnesyl-Diphosphate:Isopentenyl-Diphosphate Farnesyltranstransferase (Adding 5 Isopentenyl Units) (rxn09037_c), EC 2.5.1.90
   Farnesyldiphosphate + 5 Isopentenyldiphosphate → Farnesylfarnesylgeraniol + 5 PPi + 5 H+  (cytosol)
   Genes: ccm:Ccan_23640

4. (2E,6E)-farnesyl diphosphate synthase (rxn38104_c), EC 2.5.1.10
   Geranyldiphosphate + Isopentenyldiphosphate → PPi + H+ + Farnesyldiphosphate  (cytosol)
   Genes: ccm:Ccan_12050

5. Trans,Trans-Farnesyl-Diphosphate:Isopentenyl-Diphosphate Farnesyltranstransferase (rxn38099_c), EC 2.5.1.29
   Isopentenyldiphosphate + Farnesyldiphosphate → Geranylgeranyl diphosphate + PPi + H+  (cytosol)
   Genes: ccm:Ccan_12050

6. (2E,6E)-farnesyl diphosphate synthetase (rxn38135_c), EC 2.5.1.1
   Isopentenyldiphosphate + DMAPP → PPi + H+ + Geranyldiphosphate  (cytosol)
   Genes: ccm:Ccan_12050

7. Di-Trans,Poly-Cis-Decaprenyl-Diphosphate:Isopentenyl-Diphosphate (rxn32376_c), EC 2.5.1.31
   trans,trans,cis-Geranylgeranyl diphosphate + 7 Isopentenyldiphosphate → 7 PPi + 7 H+ + Bactoprenyl diphosphate  (cytosol)
   Genes: ccm:Ccan_09060

8. Isopentenylpyrophosphate Isomerase (rxn19936_c), EC 5.3.3.2
   Isopentenyldiphosphate ⇌ DMAPP  (cytosol)
   Genes: ccm:Ccan_08140

9. (E)-4-hydroxy-3-methylbut-2-en-1-yl diphosphate reductase (rxn26481_c), EC 1.17.1.2
   1-Hydroxy-2-methyl-2-butenyl 4-diphosphate + NADH + H+ → H2O + NAD + DMAPP  (cytosol)
   Genes: piv:NCTC13079_00754

10. (E)-4-hydroxy-3-methylbut-2-en-1-yl diphosphate reductase (rxn19956_c), EC 1.17.1.2
   NADPH + H+ + 1-Hydroxy-2-methyl-2-butenyl 4-diphosphate → H2O + NADP + Isopentenyldiphosphate  (cytosol)
   Genes: piv:NCTC13079_00754

Genes: ccm:Ccan_23530, ccm:Ccan_15750, ccm:Ccan_23640, piv:NCTC13079_00754, ccm:Ccan_12050, ccm:Ccan_09060, ccm:Ccan_08140